One subsystem of 1056 (emmaatlls/git_repository_emma), a genome-scale metabolic model of an organism or community that the file does not name: 5 reactions and 4 genes.
The model file names no subsystems; reactions are grouped by the subsystem or pathway that their identifiers have in BiGG, VMH, KEGG or MetaCyc, so a group may be only a fragment of its pathway.

- 3-Ureidoisobutyrate + H2O + 2 H+ => L-3-Amino-isobutanoate + CO2 + Ammonium in the cytosol. Beta ureidopropionase, encoded by LGNGDG_03139.
- H2O + O2 + Urate => 5-Hydroxyisourate + Hydrogen peroxide + H+ in the cytosol. Urate oxidase (EC 1.7.3.3), encoded by LGNGDG_02360.
- 5-Hydroxyisourate + H2O <=> 5-Hydroxy-2-oxo-4-ureido-2,5-dihydro-1H-imidazole-5-carboxylate in the cytosol. Hydroxyisourate hydrolase (EC 3.5.2.17), encoded by LGNGDG_03461.
- 5-Hydroxy-2-oxo-4-ureido-2,5-dihydro-1H-imidazole-5-carboxylate + H+ => Allantoin + CO2 in the cytosol. 2 oxo 4 hydroxy 4 carboxy 5 ureidoimidazoline decarboxylase  alltn R producing, spontaneous (no gene).
- Allantoin (alltn__R_c) <=> Allantoin (alltn_c) in the cytosol. Allantoin racemase, encoded by LGNGDG_00770.

Genes: LGNGDG_00770, LGNGDG_03139, LGNGDG_03461, LGNGDG_02360

Subsystem: Alternate Carbon and Nitrogen source, Nucleotide Metabolism